One subsystem of SRR22360817_bin.27 (ParkinsonLab/Chicken_microbiome), a genome-scale metabolic model of an organism or community that the file does not name: 4 reactions and 4 genes.

1. L-Aspartate-4-semialdehyde hydro-lyase (adding pyruvate and cyclizing), EC 4.3.3.7, 4.2.1.52
   Pyruvate + L-Aspartate4-semialdehyde => H2O + H+ + (2S,4S)-4-Hydroxy-2,3,4,5-tetrahydrodipicolinate  (cytosol)
   Genes: k141_140818_500_1363

2. LL-2,6-Diaminoheptanedioate 2-epimerase, EC 5.1.1.7
   LL-2,6-Diaminopimelate <=> meso-2,6-Diaminopimelate  (cytosol)
   Genes: k141_56027_1200_1847
   KEGG R02735; MetaNetX MNXR97143

3. meso-2,6-diaminoheptanedioate carboxy-lyase (L-lysine-forming), EC 4.1.1.20
   H+ + meso-2,6-Diaminopimelate => CO2 + L-Lysine  (cytosol)
   Genes: k141_138197_948_2243
   KEGG R00451; MetaNetX MNXR97141

4. LL-2,6-diaminoheptanedioate:2-oxoglutarate aminotransferase, EC 2.6.1.83
   2-Oxoglutarate + LL-2,6-Diaminopimelate => H2O + H+ + L-Glutamate + tetrahydrodipicolinate  (cytosol)
   Genes: k141_52653_1279_155
   KEGG R07613; MetaNetX MNXR97144

Genes: k141_138197_948_2243, k141_140818_500_1363, k141_56027_1200_1847, k141_52653_1279_155

Subsystem: L-lysine biosynthesis VI